Cofactor and Prosthetic Group Biosynthesis in Blautia hydrogenotrophica DSM 10507
Subsystem of Blautia hydrogenotrophica DSM 10507 (cgj-tang/MAMBO_MCMC_run), a genome-scale metabolic model of Blautia hydrogenotrophica DSM 10507. It holds 58 reactions and 59 genes.
The model file names no subsystems; reactions are grouped by the subsystem or pathway that their identifiers have in BiGG, VMH, KEGG or MetaCyc, so a group may be only a fragment of its pathway.

1. acyl-carrier protein synthase (ACPS1), EC 2.7.8.7
   apoprotein + CoA → acyl carrier protein + H+ + adenosine 3',5'-bismonophosphate(4-)  (cytosol)

2. 4-amino-4-deoxychorismate synthase (ADCS), EC 2.6.1.85
   chorismate + L-glutamine → 4-amino-4-deoxychorismate + L-glutamate(1-)  (cytosol)
   Genes: (0000000.0.peg.1991 [g49] and 0000000.0.peg.1992 [g50]) or 0000000.0.peg.2633 [g51]

3. 4-aminobenzoate synthase (ADCL), EC 4.1.3.38
   4-amino-4-deoxychorismate → 4-Aminobenzoate + H+ + pyruvate  (cytosol)
   Genes: 0000000.0.peg.1990 [g47]

4. dihydropteroate synthase (DHPS2), EC 2.5.1.15
   4-Aminobenzoate + 6-hydroxymethyl-dihydropterin pyrophosphate → Dihydropteroate + Diphosphate  (cytosol)
   Genes: 476272.5.peg.2481 [g240]

5. dihydrofolate synthase (DHFS), EC 6.3.2.12
   ATP + Dihydropteroate + L-glutamate(1-) → ADP + 7,8-Dihydrofolate + H+ + phosphate  (cytosol)
   Genes: 0000000.0.peg.2216 [g229] or 0000000.0.peg.705 [g230]

6. dihydrofolate reductase (DHFR), EC 1.5.1.3
   7,8-Dihydrofolate + H+ + NADPH ⇌ NADP+ + 5,6,7,8-Tetrahydrofolate  (cytosol)
   Genes: 0000000.0.peg.664 [g228]

7. 1-deoxy-D-xylulose 5-phosphate synthase (DXPS), EC 4.1.3.37
   Glyceraldehyde 3-phosphate + H+ + pyruvate → CO2 + 1-deoxy-D-xylulose 5-phosphate  (cytosol)
   Genes: 0000000.0.peg.1563 [g292]

8. thiazole phosphate synthesis (THZPSN)
   ATP + L-cysteine + 1-deoxy-D-xylulose 5-phosphate + L-tyrosine → 4-Hydroxy-benzyl alcohol + 4-Methyl-5-(2-phosphoethyl)-thiazole + L-alanine + AMP + CO2 + H2O + H+ + Diphosphate  (cytosol)
   Genes: (0000000.0.peg.1578 [g713] and 0000000.0.peg.851 [g714]) or (0000000.0.peg.2388 [g715] and 0000000.0.peg.851 [g714]) or (0000000.0.peg.717 [g716] and 0000000.0.peg.851 [g714])

9. Glutamyl-tRNA synthetase (GLUTRS), EC 6.1.1.17
   ATP + L-glutamate(1-) + tRNA (Glu) → AMP + L-Glutamyl-tRNA(Glu) + Diphosphate  (cytosol)
   Genes: 0000000.0.peg.1546 [g399]

10. glutamyl-tRNA reductase (GLUTRR), EC 1.2.1.70
   L-Glutamyl-tRNA(Glu) + H+ + NADPH → L-Glutamate 1-semialdehyde + NADP+ + tRNA (Glu)  (cytosol)
   Genes: 0000000.0.peg.623 [g398]

11. glutamate-1-semialdehyde aminotransferase (G1SAT), EC 5.4.3.8
   L-Glutamate 1-semialdehyde ⇌ 5-Amino-4-oxopentanoate  (cytosol)
   Genes: 0000000.0.peg.1399 [g345] or 0000000.0.peg.1960 [g346] or 0000000.0.peg.3310 [g347] or 0000000.0.peg.741 [g348]

12. porphobilinogen synthase (PPBNGS), EC 4.2.1.24
   2 5-Amino-4-oxopentanoate → 2 H2O + H+ + Porphobilinogen  (cytosol)
   Genes: 0000000.0.peg.739 [g633]

13. hydroxymethylbilane synthase (HMBS), EC 4.3.1.8
   H2O + 4 Porphobilinogen → Hydroxymethylbilane + 4 Ammonium  (cytosol)
   Genes: 0000000.0.peg.625 [g430]

14. uroporphyrinogen-III synthase (UPP3S), EC 4.2.1.75
   Hydroxymethylbilane → H2O + Uroporphyrinogen III  (cytosol)

15. uroporphyrinogen methyltransferase (UPP3MT), EC 2.1.1.107
   2 S-Adenosyl-L-methionine + Uroporphyrinogen III → 2 S-Adenosyl-L-homocysteine + dihydrosirohydrochlorin + H+  (cytosol)

16. sirohydrochlorin dehydrogenase (NAD) (SHCHD2), EC 1.3.1.76, 2.1.1.107
   dihydrosirohydrochlorin + NAD+ → H+ + NADH + sirohydrochlorin  (cytosol)

17. O-Phospho-4-hydroxy-L-threonine:2-oxoglutarate aminotransferase (OHPBAT), EC 2.6.1.52
   L-glutamate(1-) + 2-Oxo-3-hydroxy-4-phosphobutanoate ⇌ 2-Oxoglutarate + O-Phospho-4-hydroxy-L-threonine  (cytosol)
   Genes: 0000000.0.peg.496 [g538]

18. 4-Hydroxy-L-threonine synthase (4HTHRS), EC 4.2.3.1
   H2O + O-Phospho-4-hydroxy-L-threonine → 4-Hydroxy-L-threonine + phosphate  (cytosol)
   Genes: 0000000.0.peg.1634 [g16]

19. adenosylcobyric acid synthase (glutamine-hydrolysing) (ADCYRS), EC 6.3.5.10
   Adenosyl cobyrinate diamide + 4 ATP + 4 L-glutamine + 4 H2O → adenosyl-cobyric acid + 4 ADP + 4 L-glutamate(1-) + 4 H+ + 4 phosphate  (cytosol)
   Genes: 0000000.0.peg.616 [g52]

20. Adenosyl cobinamide kinase (ADOCBIK), EC 2.7.1.156
   Adenosyl cobinamide + ATP → Adenosyl cobinamide phosphate + ADP + H+  (cytosol)
   Genes: 0000000.0.peg.545 [g24]

21. Adenosyl cobinamide phosphate guanyltransferase (ACBIPGT), EC 2.7.1.156
   Adenosyl cobinamide phosphate + GTP + H+ → Adenosine-GDP-cobinamide + Diphosphate  (cytosol)
   Genes: 0000000.0.peg.545 [g24]

22. Adenosylcobalamin 5-phosphate synthase (ADOCBLS), EC 3.1.3.73
   Adenosine-GDP-cobinamide + N1-(alpha-D-ribosyl)-5,6-dimethylbenzimidazole → Adenosylcobalamin + GMP + H+  (cytosol)
   Genes: 0000000.0.peg.544 [g56]

23. precorrin-2 C20-methyltransferase (CPC2MT), EC 2.1.1.130
   S-Adenosyl-L-methionine + cobalt-precorrin 2 → S-Adenosyl-L-homocysteine + cobalt-precorrin 3 + H+  (cytosol)
   Genes: 0000000.0.peg.608 [g176]

24. precorrin-3B C17-methyltransferase (CPC3MT), EC 2.1.1.131
   S-Adenosyl-L-methionine + cobalt-precorrin 3 → S-Adenosyl-L-homocysteine + cobalt-precorrin 4  (cytosol)
   Genes: 0000000.0.peg.611 [g177]

25. precorrin-6A reductase (CPC6R), EC 1.3.1.54
   cobalt-precorrin 6 + H+ + NADPH → cobalt-dihydro-precorrin 6 + NADP+  (cytosol)
   Genes: 476272.5.peg.607 [g181]

26. coproporphyrinogen oxidase (O2 required) (CPPPGO), EC 1.3.3.3
   Coproporphyrinogen III + 2 H+ + O2 → 2 CO2 + 2 H2O + Protoporphyrinogen IX  (cytosol)
   Genes: 0000000.0.peg.911 [g183]

27. dephospho-CoA kinase (DPCOAK), EC 2.7.1.24
   ATP + Dephospho-CoA → ADP + CoA + H+  (cytosol)
   Genes: 0000000.0.peg.755 [g248]

28. GTP cyclohydrolase I (GTPCI), EC 3.5.4.16
   GTP + H2O → 7,8-dihydroneopterin 3'-triphosphate(4-) + Formate + H+  (cytosol)
   Genes: 0000000.0.peg.2479 [g414]

29. Dihydroneopterin triphosphate pyrophosphatase (DNTPPA), EC 3.6.1.-
   7,8-dihydroneopterin 3'-triphosphate(4-) + H2O → Dihydroneopterin monophosphate + H+ + Diphosphate  (cytosol)
   Genes: 476272.5.peg.2480 [g247]

30. GTP diphosphokinase (GTPDPK), EC 2.7.6.5
   ATP + GTP → AMP + Guanosine 3-diphosphate 5-triphosphate + H+  (cytosol)
   Genes: 0000000.0.peg.250 [g415] or 0000000.0.peg.48 [g416]

31. hydroxyethylthiazole kinase (HETZK), EC 2.7.1.50
   4-Methyl-5-(2-hydroxyethyl)-thiazole + ATP → 4-Methyl-5-(2-phosphoethyl)-thiazole + ADP + H+  (cytosol)
   Genes: 0000000.0.peg.604 [g419]

32. hydroxymethylpyrimidine kinase (ATP) (HMPK1), EC 2.7.1.49
   4-Amino-5-hydroxymethyl-2-methylpyrimidine + ATP → 4-Amino-2-methyl-5-phosphomethylpyrimidine + ADP + H+  (cytosol)
   Genes: 0000000.0.peg.603 [g431]

33. phosphomethylpyrimidine kinase (PMPK), EC 2.7.4.7
   4-Amino-2-methyl-5-phosphomethylpyrimidine + ATP → 2-Methyl-4-amino-5-hydroxymethylpyrimidine diphosphate + ADP  (cytosol)
   Genes: 0000000.0.peg.603 [g431]

34. 6-hydroxymethyl-dihydropterin pyrophosphokinase (HPPK2), EC 2.7.6.3
   6-hydroxymethyl dihydropterin + ATP → 6-hydroxymethyl-dihydropterin pyrophosphate + AMP + H+  (cytosol)
   Genes: 476272.5.peg.2483 [g232]

35. 2-C-methyl-D-erythritol 4-phosphate cytidylyltransferase (MEPCT), EC 2.7.7.60
   2-C-methyl-D-erythritol 4-phosphate + CTP + H+ → 4-(cytidine 5-diphospho)-2-C-methyl-D-erythritol + Diphosphate  (cytosol)
   Genes: 0000000.0.peg.1254 [g504]

36. 4-(cytidine 5-diphospho)-2-C-methyl-D-erythritol kinase (CDPMEK), EC 2.7.1.148
   4-(cytidine 5-diphospho)-2-C-methyl-D-erythritol + ATP → 2-phospho-4-(cytidine 5-diphospho)-2-C-methyl-D-erythritol + ADP + H+  (cytosol)
   Genes: 0000000.0.peg.3056 [g169]

37. 2-C-methyl-D-erythritol 2,4-cyclodiphosphate synthase (MECDPS), EC 4.6.1.12
   2-phospho-4-(cytidine 5-diphospho)-2-C-methyl-D-erythritol → 2-C-methyl-D-erythritol 2,4-cyclodiphosphate + CMP  (cytosol)
   Genes: 0000000.0.peg.2028 [g503]

38. 2C-methyl-D-erythritol 2,4 cyclodiphosphate dehydratase (MECDPDH2), EC 1.17.7.1
   2-C-methyl-D-erythritol 2,4-cyclodiphosphate + NADH → 1-hydroxy-2-methyl-2-(E)-butenyl 4-diphosphate + H2O + NAD+  (cytosol)
   Genes: 0000000.0.peg.667 [g502]

39. 1-hydroxy-2-methyl-2-(E)-butenyl 4-diphosphate reductase (dmpp) (DMPPS), EC 1.17.1.2
   1-hydroxy-2-methyl-2-(E)-butenyl 4-diphosphate + H+ + NADH → Dimethylallyl diphosphate + H2O + NAD+  (cytosol)
   Genes: 0000000.0.peg.297 [g244] and 0000000.0.peg.298 [g245] and 0000000.0.peg.299 [g246]

40. dimethylallyltranstransferase (DMATT), EC 2.5.1.1
   Dimethylallyl diphosphate + Isopentenyl diphosphate → Geranyl diphosphate + Diphosphate  (cytosol)
   Genes: 0000000.0.peg.1562 [g243]

41. geranyltranstransferase (GRTT), EC 2.5.1.10
   Geranyl diphosphate + Isopentenyl diphosphate → Farnesyl diphosphate + Diphosphate  (cytosol)
   Genes: 0000000.0.peg.1562 [g243]

42. Undecaprenyl diphosphate synthase (UDCPDPS), EC 2.5.1.31
   Farnesyl diphosphate + 8 Isopentenyl diphosphate → 8 Diphosphate + Undecaprenyl diphosphate  (cytosol)

43. isopentenyl-diphosphate D-isomerase (IPDDI), EC 5.3.3.2
   Isopentenyl diphosphate ⇌ Dimethylallyl diphosphate  (cytosol)
   Genes: 0000000.0.peg.2550 [g470] or 0000000.0.peg.983 [g471]

44. 1-hydroxy-2-methyl-2-(E)-butenyl 4-diphosphate reductase (ipdp) (IPDPS), EC 1.17.1.2
   1-hydroxy-2-methyl-2-(E)-butenyl 4-diphosphate + H+ + NADH → H2O + Isopentenyl diphosphate + NAD+  (cytosol)
   Genes: 0000000.0.peg.297 [g244] and 0000000.0.peg.298 [g245] and 0000000.0.peg.299 [g246]

45. 3-methyl-2-oxobutanoate hydroxymethyltransferase (MOHMT), EC 2.1.2.11
   3-methyl-2-oxobutanoate + H2O + 5,10-Methylenetetrahydrofolate → 2-Dehydropantoate + 5,6,7,8-Tetrahydrofolate  (cytosol)
   Genes: 0000000.0.peg.1823 [g514] or 0000000.0.peg.2657 [g515]

46. NAD kinase (NADK), EC 2.7.1.23
   ATP + NAD+ → ADP + H+ + NADP+  (cytosol)
   Genes: 0000000.0.peg.1565 [g517]

47. NAD synthase (nh3) (NADS1), EC 6.3.1.5
   ATP + Deamino-NAD+ + Ammonium → AMP + H+ + NAD+ + Diphosphate  (cytosol)
   Genes: 0000000.0.peg.2198 [g518]

48. nicotinamidase (NNAM), EC 3.5.1.19
   H2O + Nicotinamide → Nicotinate + Ammonium  (cytosol)
   Genes: 0000000.0.peg.2624 [g523]

49. Nicotinate-nucleotide dimethylbenzimidazole phosphoribosyltransferase (NNDMBRT), EC 2.4.2.21
   5,6-Dimethylbenzimidazole + Nicotinate D-ribonucleotide → N1-(5-Phospho-alpha-D-ribosyl)-5,6-dimethylbenzimidazole + H+ + Nicotinate  (cytosol)
   Genes: 0000000.0.peg.546 [g525]

50. alpha-ribazole 5-phosphate phosphatase (RZ5PP), EC 3.1.3.-
   N1-(5-Phospho-alpha-D-ribosyl)-5,6-dimethylbenzimidazole + H2O → phosphate + N1-(alpha-D-ribosyl)-5,6-dimethylbenzimidazole  (cytosol)

51. Octaprenyl-hydroxybenzoate decarboxylase (OPHBDC), EC 4.1.1.-
   3-Octaprenyl-4-hydroxybenzoate + H+ → 2-Octaprenylphenol + CO2  (cytosol)
   Genes: 0000000.0.peg.875 [g560]

52. pantothenate kinase (PNTK), EC 2.7.1.33
   ATP + (R)-Pantothenate → D-4'-Phosphopantothenate + ADP + H+  (cytosol)
   Genes: 0000000.0.peg.701 [g628]

53. phosphopantothenoylcysteine decarboxylase (PPCDC), EC 4.1.1.36
   N-((R)-4-Phosphopantothenoyl)-L-cysteine + H+ → CO2 + Pantetheine 4'-phosphate  (cytosol)
   Genes: 0000000.0.peg.699 [g634]

54. pyridoxamine kinase (PYDAMK), EC 4.2.3.12
   ATP + Pyridoxamine → ADP + H+ + Pyridoxamine 5'-phosphate  (cytosol)
   Genes: 0000000.0.peg.2486 [g662]

55. pyridoxal kinase (PYDXK), EC 1.4.3.6
   ATP + Pyridoxal → ADP + H+ + Pyridoxal 5'-phosphate  (cytosol)
   Genes: 0000000.0.peg.2486 [g662]

56. pyridoxine kinase (PYDXNK), EC 3.4.2.1
   ATP + Pyridoxine → ADP + H+ + Pyridoxine 5'-phosphate  (cytosol)
   Genes: 0000000.0.peg.2486 [g662]

57. riboflavin kinase (RBFK), EC 2.7.1.26
   ATP + Riboflavin → ADP + FMN + H+  (cytosol)
   Genes: 0000000.0.peg.730 [g328]

58. FMN adenylyltransferase (FMNAT), EC 2.7.7.2
   ATP + FMN + H+ → FAD + Diphosphate  (cytosol)
   Genes: 0000000.0.peg.730 [g328]